Purine metabolism in Parasutterella excrementihominis YIT 11859
Subsystem of 762966.3 (emmamglass/ProbioticsAndWomensHealth), a genome-scale metabolic model of Parasutterella excrementihominis YIT 11859. It holds 63 reactions and 72 genes.
The model file names no subsystems; reactions are grouped by the subsystem or pathway that their identifiers have in BiGG, VMH, KEGG or MetaCyc, so a group may be only a fragment of its pathway.
The model names genes by KEGG entries, such as bbay:A4V04_04065. These are probably homologs, not this organism's own genes.

- GDP + trdrd <=> dGDP + H2O + trdox in the cytosol. 2'-Deoxyguanosine 5'-diphosphate:oxidized-thioredoxin (EC 1.17.4.1), encoded by bbay:A4V04_04065 or bbay:A4V04_04070 or sfc:Spiaf_0746.
- ATP + dGDP <=> dGTP + ADP in the cytosol. Dgdp Phosphotransferase (EC 2.7.4.6), encoded by bbay:A4V04_00245.
- H2O + dGTP => PPi + 2 H+ + dGMP in the cytosol. 2'-Deoxyguanosine 5'-triphosphate diphosphohydrolase (EC 3.6.1.-, 3.6.1.19), encoded by gct:GC56T3_0826 or bbay:A4V04_05660.
- dGMP + H2O => Deoxyguanosine + Phosphate in the cytosol. 2'-Deoxyguanosine 5'-monophosphate phosphohydrolase (EC 3.1.3.5), encoded by bbay:A4V04_00215 or dfi:AXF13_05710.
- ATP + H+ + dGMP <=> ADP + dGDP in the cytosol. Dgmp Phosphotransferase (EC 2.7.4.12, 2.7.4.8), encoded by bbay:A4V04_06945.
- ADP + trdrd <=> dADP + H2O + trdox in the cytosol. 2'-Deoxyadenosine 5'-diphosphate:oxidized-thioredoxin (EC 1.17.4.1), encoded by bbay:A4V04_04065 or bbay:A4V04_04070 or sfc:Spiaf_0746.
- ATP + dADP <=> dATP + ADP in the cytosol. Dadp Phosphotransferase (EC 2.7.4.6), encoded by bbay:A4V04_00245.
- ATP + H+ + dAMP <=> ADP + dADP in the cytosol. Atp:Damp Phosphotransferase (EC 2.7.4.11, 2.7.4.3), encoded by bbay:A4V04_00755.
- H2O + ATP => ADP + Phosphate + H+ in the cytosol. 3.6.4.9-RXN (EC 3.6.1.15, 3.6.1.3, 3.6.1.5), encoded by gps:C427_1952 or dvl:Dvul_0060 or vah:G7081_05210 or saci:Sinac_7086 or mfun:GXM21_07690 or ruj:E5Z56_01505.
- ADPribose + H2O => ribose-5-phosphate + AMP + 2 H+ in the cytosol. Adp-Ribose Pyrophosphatase (EC 3.6.1.-, 3.6.1.13, 3.6.1.21), encoded by bbay:A4V04_05140.
- ATP => cAMP + PPi + H+ in the cytosol. Adenylate Cyclase, Nucleus (EC 4.6.1.1), encoded by smeg:C770_GR4pC0142 or arp:NIES39_E02730 or rrs:RoseRS_2694 or ter:Tery_3412 or lep:Lepto7376_4199 or oxy:HCG48_15465 or sfd:USDA257_c59470 or len:LEP3755_10520 or oxy:HCG48_24790 or bbay:A4V04_10225 or msl:Msil_1887 or oac:Oscil6304_5106 or rhl:LPU83_pLPU83d0820 or sulr:B649_05835 or tig:THII_0542 or rhl:LPU83_pLPU83d0605 or lfs:HFV01_24045.
- H2O + cAMP => AMP + H+ in the cytosol. Adenosine 3',5'-Phosphate 5'-Nucleotidohydrolase, Nucleus (EC 3.1.4.17, 3.1.4.53), encoded by ccoh:SAMEA4530647_0482 or nkr:NKOR_07650.
- GTP => cGMP + PPi + H+ in the cytosol. Guanylate Cyclase, Nucleus (EC 4.6.1.1, 4.6.1.2), encoded by smeg:C770_GR4pC0142 or arp:NIES39_E02730 or rrs:RoseRS_2694 or ter:Tery_3412 or lep:Lepto7376_4199 or oxy:HCG48_15465 or sfd:USDA257_c59470 or len:LEP3755_10520 or oxy:HCG48_24790 or bbay:A4V04_10225 or msl:Msil_1887 or oac:Oscil6304_5106 or rhl:LPU83_pLPU83d0820 or sulr:B649_05835 or tig:THII_0542 or rhl:LPU83_pLPU83d0605 or lfs:HFV01_24045.
- Adenine + PRPP => PPi + AMP + H+ in the cytosol. ADENPRIBOSYLTRAN-RXN (EC 2.4.2.7, 2.4.2.8), encoded by bbay:A4V04_05075 or syf:Synpcc7942_2454.
- Guanine + PRPP => GMP + PPi + H+ in the cytosol. Diphosphate 5-Phospho-Alpha-D-Ribosyltransferase (EC 2.4.2.22, 2.4.2.7, 2.4.2.8), encoded by bbay:A4V04_05075 or arc:ABLL_1072 or syf:Synpcc7942_2454.
- H2O + GMP <=> Guanosine + Phosphate in the cytosol. 5'-AMP nucleotidase (EC 3.1.3.5), encoded by bbay:A4V04_00215 or dfi:AXF13_05710.
- ATP + H+ + GMP <=> ADP + GDP in the cytosol. Guanylate Kinase (EC 2.7.4.8), encoded by bbay:A4V04_06945.
- NADPH + 2 H+ + GMP => NADP + NH3 + IMP in the cytosol. Inosine-5'-Phosphate:Nadp+ Oxidoreductase (Aminating) (EC 1.6.6.8, 1.7.1.7), encoded by bbay:A4V04_11435.
- H2O + IMP <=> Inosine + Phosphate in the cytosol. 5'-AMP nucleotidase (EC 3.1.3.5, 3.1.3.99), encoded by bbay:A4V04_00215 or dfi:AXF13_05710.
- H2O + H+ + Adenosine <=> NH3 + Inosine in the cytosol. Adenosine Deaminase (EC 3.5.4.4), encoded by bbay:A4V04_12130.
- H2O + NAD + IMP <=> NADH + H+ + XMP in the cytosol. IMP dehydrogenase (EC 1.1.1.205), encoded by tpie:A7C91_05305 or bbay:A4V04_05765.
- XMP + H2O => Xanthosine + Phosphate in the cytosol. Xanthosine 5'-Phosphate Phosphohydrolase (EC 3.1.3.5), encoded by bbay:A4V04_00215 or dfi:AXF13_05710.
- ATP + NH3 + XMP => PPi + AMP + 3 H+ + GMP in the cytosol. Gmp Synthetase (EC 6.3.4.1, 6.3.5.2), encoded by bbay:A4V04_05760.
- H2O + ATP + L-Glutamine + XMP => PPi + AMP + L-Glutamate + 3 H+ + GMP in the cytosol. GMP synthase (EC 6.3.5.2), encoded by bbay:A4V04_05760.
- GTP + L-Aspartate + IMP => Adenylosuccinate + Phosphate + GDP + 2 H+ in the cytosol. ADENYLOSUCCINATE-SYNTHASE-RXN (EC 6.3.4.4), encoded by bbay:A4V04_00315.
- Adenylosuccinate <=> AMP + Fumarate in the cytosol. 6-N-(1,2-dicarboxyethyl)AMP AMP-lyase (EC 4.3.2.2), encoded by bbay:A4V04_00995.
- SAICAR <=> Fumarate + AICAR in the cytosol. 6-N-(1,2-Dicarboxyethyl)Amp Amp-Lyase (EC 4.3.2.2), encoded by bbay:A4V04_00995.
- 10-Formyltetrahydrofolate + AICAR <=> Tetrahydrofolate + FAICAR in the cytosol. 10-Formyltetrahydrofolate:5'-phosphoribosyl-5-amino-4- (EC 2.1.2.3), encoded by bbay:A4V04_08580.
- 10-Formyltetrahydrofolate + GAR <=> H+ + Tetrahydrofolate + N-Formyl-GAR in the cytosol. Phosphoribosylglycinamide Formyltransferase (EC 2.1.2.2), encoded by bbay:A4V04_00830.
- N-Formyl-GAR + H2O + ATP + L-Glutamine => 5'-Phosphoribosylformylglycinamidine + ADP + Phosphate + L-Glutamate + H+ in the cytosol. Phosphoribosylformylglycinamidine Synthase (EC 6.3.5.3), encoded by bbay:A4V04_08815.
- ATP + 5'-Phosphoribosylformylglycinamidine <=> AIR + ADP + Phosphate + H+ in the cytosol. Phosphoribosylformylglycinamidine Cyclo-Ligase (EC 6.3.3.1), encoded by bbay:A4V04_07530.
- ATP + H2CO3 + AIR => 5-phosphoribosyl-5-carboxyaminoimidazole + ADP + Phosphate + 2 H+ in the cytosol. 5-Amino-1-(5-Phospho-D-Ribosyl)Imidazole:Carbon-Dioxide Ligase (Adp-Forming) (EC 6.3.4.18), encoded by bbay:A4V04_01045.
- FAICAR => IMP + H2O in the cytosol. IMP 1,2-hydrolase (decyclizing) (EC 2.1.2.3, 3.5.4.10), encoded by bbay:A4V04_08580.
- 5-Amino-4-imidazolecarboxyamide + PRPP => AICAR + PPi + H+ in the cytosol. 1-(5'-Phosphoribosyl)-5-Amino-4-Imidazolecarboxamide:Pyrophosphate Phosphoribosyltransferase (EC 2.4.2.7), encoded by bbay:A4V04_05075 or syf:Synpcc7942_2454.
- IDP + ATP <=> ITP + ADP in the cytosol. ATP:IDP phosphotransferase (EC 2.7.4.6), encoded by bbay:A4V04_00245.
- H2O + ITP => PPi + 2 H+ + IMP in the cytosol. Inosine 5'-triphosphate pyrophosphohydrolase (EC 3.6.1.-, 3.6.1.19, 3.6.1.8), encoded by gct:GC56T3_0826 or bbay:A4V04_05660.
- =>. ATP:ADP phosphatransferase, encoded by bbay:A4V04_00245. Closed in the default model.
- ATP + GDP <=> ADP + GTP in the cytosol. Gdp Phosphotransferase (EC 2.7.4.6), encoded by bbay:A4V04_00245.
- dIDP + ATP <=> dITP + ADP in the cytosol. Atp:Didp Phosphotransferase (EC 2.7.4.6), encoded by bbay:A4V04_00245.
- H2O + dITP => dIMP + PPi + 2 H+ in the cytosol. 2'-Deoxyinosine-5'-triphosphate pyrophosphohydrolase (EC 3.6.1.-, 3.6.1.19), encoded by gct:GC56T3_0826 or bbay:A4V04_05660.
- H2O + AMP => Adenosine + Phosphate in the cytosol. 5'-Nucleotidase (EC 3.1.3.5), encoded by bbay:A4V04_00215 or dfi:AXF13_05710.
- dAMP + H2O => Deoxyadenosine + Phosphate in the cytosol. 2'-Deoxyadenosine 5'-monophosphate phosphohydrolase (EC 3.1.3.5), encoded by bbay:A4V04_00215 or dfi:AXF13_05710.
- H2O + H+ + Deoxyadenosine <=> Deoxyinosine + NH3 in the cytosol. Deoxyadenosine Aminohydrolase (EC 3.5.4.4), encoded by bbay:A4V04_12130.
- ATP + GTP <=> AMP + 2 H+ + Guanosine 5'-triphosphate,3'-diphosphate in the cytosol. Gtp Diphosphokinase (EC 2.7.6.5), encoded by bbay:A4V04_06955 or bbay:A4V04_00090.
- Guanosine 5'-triphosphate,3'-diphosphate + H2O => Guanosine 3',5'-bis(diphosphate) + Phosphate + H+ in the cytosol. Guanosine-5'-Triphosphate,3'-Diphosphate Pyrophosphatase (EC 3.6.1.11, 3.6.1.40), encoded by tsy:THSYN_15965 or tav:G4V39_10830 or tid:Thein_0147 or bbay:A4V04_09525.
- H2O + Guanosine 3',5'-bis(diphosphate) => PPi + GDP in the cytosol. Guanosine-3',5'-bis(diphosphate) 3'-pyrophosphohydrolase (EC 3.1.7.2), encoded by bbay:A4V04_06955.
- XAN + PRPP => PPi + H+ + XMP in the cytosol. Xmp:Pyrophosphate Phosphoribosyltransferase (EC 2.4.2.22, 2.4.2.8), encoded by arc:ABLL_1072.
- APS + PPi => Sulfate + ATP in the cytosol. Sulfate Adenylyltransferase (EC 2.7.7.4), encoded by nio:NITINOP_1277 or brk:CWS35_01960 or pagc:BEE12_02805 or rpe:RPE_1761 or cmv:CMUST_13860 or bja:bll1475.
- ATP + APS <=> 3-phosphoadenylylsulfate + ADP + H+ in the cytosol. Adenylylsulfate Kinase (EC 2.7.1.25), encoded by nio:NITINOP_1277 or brk:CWS35_01960 or rpe:RPE_1761 or bja:bll1475.
- ATP + APS => AppppA + Sulfate + H+ in the cytosol. APS:ATP adenylyltransferase (EC 2.7.7.53), encoded by pfi:PFC_04760.
- H2O + AppppA <=> 2 ADP in the cytosol. Bis(5'-Nucleosyl)-Tetraphosphatase (Symmetrical) (EC 3.6.1.41), encoded by bbay:A4V04_08670.
- H2O + AppppA <=> ATP + AMP + H+ in the cytosol. P1,P4-Bis(5'-Adenosyl)-Tetraphosphate Adenylohydrolase (EC 3.6.1.17, 3.6.1.61), encoded by pls:VT03_05490.
- ATP + ADP => Phosphate + H+ + AppppA in the cytosol. ADP:ATP adenylyltransferase (EC 2.7.7.53), encoded by pfi:PFC_04760.
- H2O + GTP => PPi + 2 H+ + GMP in the cytosol. GTP diphosphohydrolase (diphosphate-forming) (EC 3.6.1.19, 3.6.1.8), encoded by gct:GC56T3_0826 or bbay:A4V04_05660.
- H2O + L-Glutamine + PRPP => 5-Phosphoribosylamine + PPi + L-Glutamate + H+ in the cytosol. Glutamine Ribosylpyrophosphate 5-Phosphate Amidotransferase (EC 2.4.2.14), encoded by bbay:A4V04_03510.
- ATP + Glycine + 5-Phosphoribosylamine => ADP + Phosphate + H+ + GAR in the cytosol. Phosphoribosylglycinamide Synthetase (EC 6.3.4.13), encoded by bbay:A4V04_07920.
- 5'-Phosphoribosyl-4-carboxy-5-aminoimidazole => 5-phosphoribosyl-5-carboxyaminoimidazole + H+ in the cytosol. 5-carboxyamino-1-(5-phospho-D-ribosyl)imidazole carboxymutase (EC 5.4.99.18), encoded by tce:A3L02_01420 or bbay:A4V04_01050.
- ATP + AMP + H+ <=> 2 ADP in the cytosol. Adenylokinase (EC 2.7.4.3), encoded by bbay:A4V04_00755.
- 5-Hydroxyisourate + H2O <=> 5-Hydroxy-2-oxo-4-ureido-2,5-dihydro-1H-imidazole-5-carboxylate + H+ in the cytosol. Hydroxyisourate Hydrolase (EC 3.5.2.17), encoded by roa:Pd630_LPD00959.
- XppppX + H2O => H+ + XMP + XTP in the cytosol. P1,P4-Bis(5'-nucleosyl)-tetraphosphate nucleotidohydrolase (EC 3.6.1.17), encoded by pls:VT03_05490.
- XTP + H2O => PPi + 2 H+ + XMP in the cytosol. XTP pyrophosphohydrolase (EC 3.6.1.-, 3.6.1.19, 3.6.1.66), encoded by gct:GC56T3_0826 or bbay:A4V04_05660.
- GppppG + H2O => GTP + H+ + GMP in the cytosol. Bis(5'-Nucleosyl)-Tetraphosphatase (Asymmetrical) (EC 3.6.1.17), encoded by pls:VT03_05490.
- ATP + L-Aspartate + 5'-Phosphoribosyl-4-carboxy-5-aminoimidazole => SAICAR + ADP + Phosphate + 2 H+ in the cytosol. Phosphoribosylaminoimidazole-Succinocarboxamide Synthetase (EC 6.3.2.6), encoded by bbay:A4V04_01055.

Genes: bbay:A4V04_04065, bbay:A4V04_04070, sfc:Spiaf_0746, gps:C427_1952, dvl:Dvul_0060, vah:G7081_05210, saci:Sinac_7086, mfun:GXM21_07690, ruj:E5Z56_01505, bbay:A4V04_05140, smeg:C770_GR4pC0142, arp:NIES39_E02730, rrs:RoseRS_2694, ter:Tery_3412, lep:Lepto7376_4199, oxy:HCG48_15465, sfd:USDA257_c59470, len:LEP3755_10520, oxy:HCG48_24790, bbay:A4V04_10225, msl:Msil_1887, oac:Oscil6304_5106, rhl:LPU83_pLPU83d0820, sulr:B649_05835, tig:THII_0542, rhl:LPU83_pLPU83d0605, lfs:HFV01_24045, tsy:THSYN_15965, tav:G4V39_10830, tid:Thein_0147, bbay:A4V04_09525, bbay:A4V04_08580, bbay:A4V04_05075, syf:Synpcc7942_2454, arc:ABLL_1072, bbay:A4V04_00245, ccoh:SAMEA4530647_0482, nkr:NKOR_07650, bbay:A4V04_00215, dfi:AXF13_05710, bbay:A4V04_06945, bbay:A4V04_06955, bbay:A4V04_00090, nio:NITINOP_1277, brk:CWS35_01960, pagc:BEE12_02805, rpe:RPE_1761, cmv:CMUST_13860, bja:bll1475, pfi:PFC_04760, bbay:A4V04_05760, gct:GC56T3_0826, bbay:A4V04_05660, bbay:A4V04_03510, bbay:A4V04_08815, tce:A3L02_01420, bbay:A4V04_01050, tpie:A7C91_05305, bbay:A4V04_05765, bbay:A4V04_08670, bbay:A4V04_00755, roa:Pd630_LPD00959, bbay:A4V04_11435, bbay:A4V04_00830, bbay:A4V04_07920, bbay:A4V04_07530, pls:VT03_05490, bbay:A4V04_00315, bbay:A4V04_01045, bbay:A4V04_01055, bbay:A4V04_12130, bbay:A4V04_00995